Fatty acid oxidation in Yersinia enterocolitica subsp palearctica PhRBD Ye1
Subsystem of AGORA2 Yersinia enterocolitica subsp palearctica PhRBD Ye1, a genome-scale metabolic model of Yersinia enterocolitica subsp palearctica PhRBD Ye1, version 2.01. It holds 18 reactions and 18 genes.

reaction | equation | compartment | EC | gene rule | PMID
acetyl-CoA C-acyltransferase (butanoyl-CoA) (r) | Acetyl-CoA + Butanoyl-CoA <=> 3-Oxohexanoyl-CoA + Coenzyme A | cytosol | 2.3.1.16 | (IOK_RS02210 or IOK_RS14555) or (IOK_RS14555 or IOK_RS02210) | -
acetyl-CoA C-acyltransferase (hexanoyl-CoA) (r) | Acetyl-CoA + Hexanoyl-CoA (n-C6:0CoA) <=> 3-Oxooctanoyl-CoA + Coenzyme A | cytosol | 2.3.1.16 | IOK_RS02210 or IOK_RS14555 | -
acetyl-CoA C-acyltransferase (octanoyl-CoA) (r) | Acetyl-CoA + Octanoyl-CoA (n-C8:0CoA) <=> 3-Oxodecanoyl-CoA + Coenzyme A | cytosol | 2.3.1.16 | IOK_RS02210 or IOK_RS14555 | -
acetyl-CoA C-acyltransferase (decanoyl-CoA) (r) | Acetyl-CoA + Decanoyl-CoA (n-C10:0CoA) <=> 3-Oxododecanoyl-CoA + Coenzyme A | cytosol | 2.3.1.16 | IOK_RS02210 or IOK_RS14555 | -
acetyl-CoA C-acyltransferase (dodecanoyl-CoA) (r) | Acetyl-CoA + Dodecanoyl-CoA (n-C12:0CoA) <=> 3-Oxotetradecanoyl-CoA + Coenzyme A | cytosol | 2.3.1.16 | IOK_RS02210 or IOK_RS14555 | -
acetyl-CoA C-acyltransferase (tetradecanoyl-CoA) (r) | Acetyl-CoA + Tetradecanoyl-CoA (n-C14:0CoA) <=> 3-oxopalmitoyl-CoA(4-) + Coenzyme A | cytosol | 2.3.1.16 | IOK_RS14555 or IOK_RS02210 | -
O-Acylcarnitine acylhydrolase | Water + O-Acylcarnitine <=> R total + L-Carnitine + proton | cytosol | - | WP_005158962.1 or IOK_RS13970 or WP_005162536.1 | -
Acylcoa Hydrolase, Cis, Cis-11, 14-Eicosadienoyl Coenzyme A | cis,cis-11,14-eicosadienoyl-CoA + Water => Coenzyme A + Cis,Cis-11,14-Eicosadienoic Acid + proton | cytosol | - | IOK_RS08735 or WP_005162254.1 | -
(13Z,16Z)-Docosadi-13,16-enoyl-CoA hydrolase | (13Z,16Z)-Docosadi-13,16-enoyl-CoA + Water <=> Coenzyme A + 13,16-Docosadienoic acid + 2 proton | cytosol | - | IOK_RS08735 or WP_005162254.1 | -
fatty-acyl-ACP hydrolase | Water + Octanoyl-ACP (n-C8:0ACP) => acyl carrier protein + proton + octanoate (n-C8:0) | cytosol | 3.1.2.21 | WP_005162254.1 or IOK_RS08735 | -
Acetyl Coenzyme A Acp Transacylase | acyl carrier protein + Acetyl-CoA <=> Acetyl-ACP + Coenzyme A | cytosol | 2.3.1.38 | (IOK_RS15680 and (IOK_RS15660 or IOK_RS11950 or IOK_RS07270)) or WP_005160133.1 | -
fatty-acyl-ACP hydrolase | Decanoyl-ACP (n-C10:0ACP) + Water <=> acyl carrier protein + caprate + proton | cytosol | - | WP_005162254.1 or IOK_RS08735 | -
Malonyl Coenzyme A-Acp Transacylase | acyl carrier protein + Malonyl-CoA <=> Coenzyme A + Malonyl-[acyl-carrier protein] | cytosol | 2.3.1.85 | WP_005157943.1 or IOK_RS15675 | -
(3S)-3-Hydroxyacyl-CoA:NAD+ oxidoreductase | (S)-3-Hydroxyacyl-CoA + Nicotinamide adenine dinucleotide <=> 3-Oxoacyl-CoA + proton + Nicotinamide adenine dinucleotide - reduced | cytosol | - | IOK_RS14560 or IOK_RS02215 | -
Palmitoyl Coenzyme A Hydrolase | clupanodonyl CoA + Water => clupanodonic acid + Coenzyme A + proton | cytosol | 3.1.2.2 | IOK_RS08735 or WP_005162254.1 | -
Palmitoyl Coenzyme A Hydrolase | 11Z,14Z,17Z-Eicosatrienoyl Coenzyme A + Water => 11,14,17-Eicosatrienoic acid + Coenzyme A + proton | cytosol | 3.1.2.2 | WP_005162254.1 or IOK_RS08735 | -
Palmitoyl Coenzyme A Hydrolase | adrenyl coenzyme A + Water => adrenic acid + Coenzyme A + proton | cytosol | 3.1.2.2 | IOK_RS08735 or WP_005162254.1 | -
Palmitoyl-CoA:retinol O-acyltransferase | O2 + Palmitoyl-CoA (n-C16:0CoA) + All-trans-Retinol => Retinyl Palmitate + Coenzyme A + Water | cytosol | - | WP_005159185.1 or IOK_RS13425 | -

Genes: IOK_RS02210, IOK_RS14555, WP_005158962.1, IOK_RS13970, WP_005162536.1, IOK_RS15680, IOK_RS15660, IOK_RS11950, IOK_RS07270, WP_005160133.1, IOK_RS08735, WP_005162254.1, IOK_RS14560, IOK_RS02215, WP_005157943.1, IOK_RS15675, WP_005159185.1, IOK_RS13425